A KEGG organism pathway
Organism: Chitinophaga sp. 180180018-2 (Prokaryotes > Bacteria > Bacteroidota > Chitinophaga)
Derived from the reference map by orthology, which does not show that the pathway is active here.
Only part of this genome's gene assignments is listed here.

Reactions:
N-[(2S)-2-Amino-2-carboxyethyl]-L-glutamate => L-2,3-Diaminopropanoate. N-[(2S)-2-Amino-2-carboxyethyl]-L-glutamate + NAD+ + H2O <=> 2-Oxoglutarate + L-2,3-Diaminopropanoate + NADH + H+ (R11655, EC 1.5.1.51). Catalysed by N-[(2S)-2-amino-2-carboxyethyl]-L-glutamate dehydrogenase: sbnB (UNH65_10630).

This pathway is Biosynthesis of various siderophores - Chitinophaga sp. 180180018-2.
KEGG pathway chii00975
Class: Metabolism > Biosynthesis of other secondary metabolites
